Ubiquinone and other terpenoid-quinone biosynthesis in Streptococcus agalactiae CCUG 37738
Subsystem of AGORA2 Streptococcus agalactiae CCUG 37738, a genome-scale metabolic model of Streptococcus agalactiae CCUG 37738, version 2.01. It holds 20 reactions and 2 genes.

reaction | equation | compartment | EC | gene rule | PMID
CHRPL: Chorismate pyruvate lyase | chorismate → 4-hydroxybenzoate + Pyruvate | cytosol | 4.1.3.40 | - | -
HBZOPT: Hydroxybenzoate octaprenyltransferase | 4-hydroxybenzoate + all-trans-Octaprenyl diphosphate → 3-Octaprenyl-4-hydroxybenzoate + Diphosphate | cytosol | 2.5.1.39 | - | -
OPHBDC: Octaprenyl-hydroxybenzoate decarboxylase | 3-Octaprenyl-4-hydroxybenzoate + proton → 2-Octaprenylphenol + Carbon dioxide | cytosol | 4.1.1.- | - | -
OPHHX3: 2-Octaprenylphenol hydroxylase (anaerobic) | 2-Octaprenylphenol + 2 ATP + 3 Water + Nicotinamide adenine dinucleotide → 2-Octaprenyl-6-hydroxyphenol + 2 ADP + 3 proton + Nicotinamide adenine dinucleotide - reduced + 2 hydrogenphosphate | cytosol | - | - | -
OHPHM: 2-octaprenyl-6-hydroxyphenol methylase | 2-Octaprenyl-6-hydroxyphenol + S-Adenosyl-L-methionine → 2-Octaprenyl-6-methoxyphenol + S-Adenosyl-L-homocysteine + proton | cytosol | 2.1.1.222, 2.1.1.64 | - | -
OMPHHX3: 2-octaprenyl-6-methoxyphenol hydroxylase (anaerobic) | 2-Octaprenyl-6-methoxyphenol + 2 ATP + 3 Water + Nicotinamide adenine dinucleotide → 2-Octaprenyl-6-methoxy-1,4-benzoquinol + 2 ADP + 3 proton + Nicotinamide adenine dinucleotide - reduced + 2 hydrogenphosphate | cytosol | 1.14.13.- | - | -
OMBZLM: 2-Octaprenyl-6-methoxy-benzoquinol methylase | 2-Octaprenyl-6-methoxy-1,4-benzoquinol + S-Adenosyl-L-methionine → 2-Octaprenyl-3-methyl-6-methoxy- 1,4-benzoquinol + S-Adenosyl-L-homocysteine + proton | cytosol | 2.1.1.201 | - | -
OMMBLHX3: 2-Octaprenyl-3-methyl-6-methoxy-1,4-benzoquinol hydroxylase (anaerobic) | 2-Octaprenyl-3-methyl-6-methoxy- 1,4-benzoquinol + 2 ATP + 3 Water + Nicotinamide adenine dinucleotide → 2-Octaprenyl-3-methyl-5-hydroxy-6-methoxy-1,4-benzoquinol + 2 ADP + 3 proton + Nicotinamide adenine dinucleotide - reduced + 2 hydrogenphosphate | cytosol | 1.14.13.- | - | -
DMQMT: 3-Dimethylubiquinonol 3-methyltransferase | 2-Octaprenyl-3-methyl-5-hydroxy-6-methoxy-1,4-benzoquinol + S-Adenosyl-L-methionine → S-Adenosyl-L-homocysteine + proton + Ubiquinol-8 | cytosol | 2.1.1.64 | - | -
AMMQT7rev: S-adenosylmethione:2-demthylmenaquinone methyltransferase (menaquinone 7), reversed | S-Adenosyl-L-homocysteine + proton + Menaquinone 7 → 2-Demethylmenaquinone 7 + S-Adenosyl-L-methionine | cytosol | 2.1.1.163 | - | -
DHNAOT7: 1,4-dihydroxy-2-naphthoate polyprenyltransferase | 2-Demethylmenaquinone 7 + Carbon dioxide + Nicotinamide adenine dinucleotide - reduced + Diphosphate → 1,4-Dihydroxy-2-naphthoate + all-trans-Heptaprenyl diphosphate + Nicotinamide adenine dinucleotide | cytosol | 2.5.1.74 | - | -
DHNAOPT: 1,4-dihydroxy-2-naphthoate octaprenyltransferase (EC 2.5.1.74) | 1,4-Dihydroxy-2-naphthoate + Phytyl diphosphate ⇌ Carbon dioxide + Demethylphylloquinone + proton + Diphosphate | cytosol | 2.5.1.74 | QOR44_RS08485 [WP_000174552.1] | -
DHNAOT: 1,4-dihydroxy-2-naphthoate octaprenyltransferase | 1,4-Dihydroxy-2-naphthoate + all-trans-Octaprenyl diphosphate → 2-Demethylmenaquinone 8 + Carbon dioxide + proton + Diphosphate | cytosol | - | 1154812.3.663.peg | -
AMMQT8: S-adenosylmethione:2-demthylmenaquinone methyltransferase (menaquinone 8) | 2-Demethylmenaquinone 8 + S-Adenosyl-L-methionine → S-Adenosyl-L-homocysteine + proton + Menaquinone 8 | cytosol | - | - | -
DHNAOT4: 1,4-dihydroxy-2-naphthoate octaprenyltransferase | 1,4-Dihydroxy-2-naphthoate + proton + all-trans-Octaprenyl diphosphate → 2-Demethylmenaquinol 8 + Carbon dioxide + Diphosphate | cytosol | 2.5.1.74 | QOR44_RS08485 [WP_000174552.1] | -
2S6HCC: 2 succinyl 6 hydroxy 2 4 cyclohexadiene 1 carboxylate synthase | 2-Oxoglutarate + proton + Isochorismate ⇌ 2-Succinyl-6-hydroxy-2,4-cyclohexadiene-1-carboxylate + Carbon dioxide + Pyruvate | cytosol | 4.2.99.20, 2.2.1.9 | - | -
SUCBZS: O-succinylbenzoate-CoA synthase | 2-Succinyl-6-hydroxy-2,4-cyclohexadiene-1-carboxylate → Water + o-Succinylbenzoate | cytosol | 4.2.1.- | - | -
SUCBZL: o-succinylbenzoate-CoA ligase | ATP + Coenzyme A + o-Succinylbenzoate → AMP + Diphosphate + O-Succinylbenzoyl-CoA | cytosol | 6.2.1.26 | - | -
NPHS: naphthoate synthase | O-Succinylbenzoyl-CoA → Coenzyme A + 1,4-Dihydroxy-2-naphthoate | cytosol | 4.1.3.36 | - | -
ICHORS: isochorismate synthase | chorismate ⇌ Isochorismate | cytosol | 5.4.99.6 | - | -